One subsystem of Generated by homology with MetaCyc database (JunGeng/Microbiota-D3), a genome-scale metabolic model of Lactobacillus ultunensis DSM 16047: 5 reactions and 5 genes.

- D-glyceraldehyde 3-phosphate + NAD+ + phosphate <=> 3-phospho-D-glyceroyl-phosphate + NADH + H+ in the system. glyceraldehyde-3-phosphate dehydrogenase;NAD-dependent glyceraldehyde-3-phosphate dehydrogenase;NAD+-dependent glyceraldehyde-3-phosphate dehydrogenase;glyceraldehyde 3-phosphate dehydrogenase (EC 1.2.1.12), encoded by WP_007125261.1. Rhea 10303; KEGG R01061.
- ATP + 3-phospho-D-glycerate <=> ADP + 3-phospho-D-glyceroyl-phosphate in the system. phosphoglycerate kinase;3-phosphoglycerate kinase (EC 2.7.2.3), encoded by WP_040529352.1. Rhea 14804; KEGG R01512.
- 2-phospho-D-glycerate <=> phosphoenolpyruvate + H2O in the system. enolase;phosphoglycerate enolase;phosphopyruvate hydratase (EC 4.2.1.11), encoded by WP_007125467.1. Rhea 10167; KEGG R00658.
- ADP + phosphoenolpyruvate + H+ => ATP + pyruvate in the system. pyruvate kinase (EC 2.7.1.40), encoded by WP_007125532.1. Rhea 18157; KEGG R00200.
- D-glyceraldehyde 3-phosphate <=> glycerone phosphate in the system. triose phosphate isomerase;D-glyceraldehyde-3-phosphate aldose-ketose-isomerase;triosephosphate isomerase;triose-phosphate isomerase (EC 5.3.1.1), encoded by WP_007125263.1. Rhea 18588; KEGG R01015.

Genes: WP_007125261.1, WP_007125467.1, WP_007125263.1, WP_040529352.1, WP_007125532.1

Subsystem: glycerol degradation to butanol